Gut microbiome atlas model msp_0079: Primary bile acid biosynthesis
Organism: [Clostridium] sp. CAG:7 (metagenomic species pangenome msp_0079)
12 reactions.
The model file names no subsystems; reactions are grouped by the subsystem or pathway that their identifiers have in BiGG, VMH, KEGG or MetaCyc, so a group may be only a fragment of its pathway.

reaction | equation | compartment | EC | gene rule | PMID
Taurocholate amidohydrolase | H2O + Taurocholate <=> Taurine + Cholate | cytosol | 3.5.1.24 | - | -
chenodeoxycholoyltaurine amidohydrolase | H2O + Taurochenodeoxycholate <=> Taurine + Chenodiol | cytosol | 3.5.1.24, 3.5.1.74 | - | -
Glycochenodeoxycholate amidohydrolase | H2O + Glycochenodeoxycholate <=> Glycine + Chenodiol | cytosol | 3.5.1.24 | - | -
Glycocholate amidohydrolase | H2O + Glycocholate <=> Glycine + Cholate | cytosol | 3.5.1.24 | - | -
rxn03286 | H2O + 3alpha,7alpha-Dihydroxy-5beta-cholest-24-enoyl-CoA <=> 3alpha,7alpha,24-Trihydroxy-5beta-cholestanoyl-CoA | cytosol | 4.2.1.- | - | -
rxn03287 | NADH + H+ + 3alpha,7alpha-Dihydroxy-5beta-24-oxocholestanoyl-CoA => NAD + 3alpha,7alpha,24-Trihydroxy-5beta-cholestanoyl-CoA | cytosol | 1.1.1.- | - | -
rxn03289 | NADH + H+ + 3alpha,7alpha,12alpha-Trihydroxy-5beta-24-oxocholestanoyl-CoA => NAD + 3alpha,7alpha,12alpha,24-Tetrahydroxy-5beta-cholestanoyl-CoA | cytosol | 1.1.1.- | - | -
(24R,25R)-3alpha,7alpha,12alpha,24-tetrahydroxy-5beta-cholestanoyl- | 3alpha,7alpha,12alpha,24-Tetrahydroxy-5beta-cholestanoyl-CoA <=> H2O + 3alpha,7alpha,12alpha-Trihydroxy-5beta-cholest-24-enoyl-CoA | cytosol | 4.2.1.107, 4.2.1.- | - | -
3alpha,7alpha-Dihydroxy-5beta-cholestane:NAD+ oxidoreductase | NADH + H+ + 7alpha-Hydroxy-5beta-cholestan-3-one => NAD + 5beta-Cholestane-3alpha,7alpha-diol | cytosol | 1.1.1.50, 1.1.1.53 | - | -
3alpha,7alpha-Dihydroxy-5beta-cholestane:NADP+ oxidoreductase | NADPH + H+ + 7alpha-Hydroxy-5beta-cholestan-3-one => NADP + 5beta-Cholestane-3alpha,7alpha-diol | cytosol | 1.1.1.50, 1.1.1.53 | - | -
3alpha,7alpha,12alpha-Trihydroxy-5beta-cholestane:NAD+ | NADH + H+ + 7alpha,12alpha-Dihydroxy-5beta-cholestan-3-one => NAD + 3alpha,7alpha,12alpha-Trihydroxycoprostane | cytosol | 1.1.1.50, 1.1.1.53 | - | -
3alpha,7alpha,12alpha-Trihydroxy-5beta-cholestane:NADP+ | NADPH + H+ + 7alpha,12alpha-Dihydroxy-5beta-cholestan-3-one => NADP + 3alpha,7alpha,12alpha-Trihydroxycoprostane | cytosol | 1.1.1.50, 1.1.1.53 | - | -